One subsystem of Pseudomonas_aeruginosa_X78812_SEED_model (liaochen1988/Source_code_for_Pseudomonas_Metabolomics_Paper), a genome-scale metabolic model of Pseudomonas aeruginosa: 7 reactions and 6 genes.
The model file names no subsystems; reactions are grouped by the subsystem or pathway that their identifiers have in BiGG, VMH, KEGG or MetaCyc, so a group may be only a fragment of its pathway.

reaction | equation | compartment | EC | gene rule | PMID
rxn04723 | H2O + NAD + 3-Methylsalicylaldehyde <=> NADH + 2 H+ + 3-Methylsalicylate | cytosol_0 | 1.2.1.- | fig|287.6638.peg.1904 | -
2 naphthylmethanol NAD oxidoreductase | NAD + (2-Naphthyl)methanol <=> NADH + H+ + 2-Naphthaldehyde | cytosol_0 | 1.1.1.1 | fig|287.6638.peg.4035 or fig|287.6638.peg.3145 or fig|287.6638.peg.2818 or fig|287.6638.peg.5533 or fig|287.6638.peg.5779 | -
rxn04737 | H2O + NAD + 2-Naphthaldehyde <=> NADH + 2 H+ + 2-Naphthoic acid | cytosol_0 | 1.2.1.- | fig|287.6638.peg.1904 | -
salicylaldehyde:NAD+ oxidoreductase | H2O + NAD + Salicylaldehyde <=> NADH + 2 H+ + SALC | cytosol_0 | 1.2.1.-, 1.2.1.65 | fig|287.6638.peg.1904 | -
1 hydroxymethylnaphthalene NAD oxidoreductase | NAD + 1-Naphthalenemethanol <=> NADH + H+ + 1-Naphthaldehyde | cytosol_0 | 1.1.1.1 | fig|287.6638.peg.2818 or fig|287.6638.peg.4035 or fig|287.6638.peg.3145 or fig|287.6638.peg.5779 or fig|287.6638.peg.5533 | -
rxn04727 | H2O + NAD + 1-Naphthaldehyde <=> NADH + 2 H+ + 1-Naphthoic acid | cytosol_0 | 1.2.1.- | fig|287.6638.peg.1904 | -
rxn04744 | H2O + NAD + 4-Hydroxymethylsalicylaldehyde <=> NADH + 2 H+ + 4-Hydroxymethylsalicylate | cytosol_0 | 1.2.1.- | fig|287.6638.peg.1904 | -

Genes: fig|287.6638.peg.1904, fig|287.6638.peg.4035, fig|287.6638.peg.3145, fig|287.6638.peg.2818, fig|287.6638.peg.5533, fig|287.6638.peg.5779

Subsystem: Naphthalene degradation